Gluconobacter oxydans 621H (ModelSEED/ProjectNotebooks): Lipopolysaccharide biosynthesis
Organism: Gluconobacter oxydans 621H
18 reactions and 14 genes.
The model file names no subsystems; reactions are grouped by the subsystem or pathway that their identifiers have in BiGG, VMH, KEGG or MetaCyc, so a group may be only a fragment of its pathway.

reaction | equation | compartment | EC | gene rule | PMID
2-Dehydro-3-deoxy-D-octonate-8-phosphate | Phosphoenolpyruvate + H2O + D-Arabinose5-phosphate => Phosphate + 3-Deoxy-D-manno-octulosonate8-phosphate + H+ | cytosol | 2.5.1.55, 4.1.2.16 | peg_2215 | -
3-Deoxy-D-manno-octulosonate-8-phosphate 8-phosphohydrolase | H2O + 3-Deoxy-D-manno-octulosonate8-phosphate => Phosphate + KDO + H+ | cytosol | 3.1.3.45 | GAP | -
CTP:3-deoxy-D-manno-octulosonate cytidylyltransferase | CTP + KDO => CMP-KDO + PPi | cytosol | 2.7.7.38 | peg_61 | -
3-deoxy-D-manno-octulosonic acid transferase | CMP-KDO + Lipid IV(A) <=> KDO-lipid IV(A) + CMP | cytosol | 2.4.99.12 | peg_1922 | -
3-deoxy-D-manno-octulosonic acid transferase | CMP-KDO + KDO-lipid IV(A) <=> CMP + kdo2-lipid iva | cytosol | 2.4.99.13 | peg_1922 | -
Endotoxin Synthesis (lauroyl transferase) | Dodecanoyl-ACP + kdo2-lipid iva => ACP + Lauroyl-KDO2-lipid IV(A) | cytosol | 2.3.1.-, 2.3.1.241 | peg_1920 | -
Endotoxin Synthesis (myristoyl transferase) | Myristoyl-ACP + Lauroyl-KDO2-lipid IV(A) => ACP + kdo2-lipid a | cytosol | 2.3.1.- | INITIAL | -
(R)-3-Hydroxytetradecanoly-[acyl-carrier-protein]:UDP-N-acetyl- | UDP-N-acetylglucosamine + HMA => UDP-3-O-(beta-hydroxymyristoyl)-N-acetylglucosamine + ACP | cytosol | 2.3.1.129 | peg_1762 | -
UDP-3-O-acetylglucosamine deacetylase | UDP-3-O-(beta-hydroxymyristoyl)-N-acetylglucosamine + H2O <=> Acetate + UDP-3-O-(beta-hydroxymyristoyl)-D-glucosamine | cytosol | 3.5.1.108 | peg_159 | -
UDP-3-O-(3-hydroxymyristoyl)glucosamine acyltransferase | HMA + UDP-3-O-(beta-hydroxymyristoyl)-D-glucosamine => ACP + UDP-2,3-bis(3-hydroxytetradecanoyl)glucosamine + H+ | cytosol | 2.3.1.191 | peg_1760 | -
UDP-2,3-bis(3-hydroxytetradecanoyl)glucosamine diphosphatase | UDP-2,3-bis(3-hydroxytetradecanoyl)glucosamine + H2O => Lipid X + UMP | cytosol | 3.6.1.54 | INITIAL | -
UDP-2,3-bis(3-hydroxytetradecanoyl)-beta-D-glucosamine:2,3-bis-(3- | UDP-2,3-bis(3-hydroxytetradecanoyl)glucosamine + Lipid X <=> Lipid A disaccharide + UDP | cytosol | 2.4.1.182 | peg_244 | -
ATP:2,3,2',3'-tetrakis(3-hydroxytetradecanoyl)-D-glucosaminyl-beta- | Lipid A disaccharide + ATP <=> ADP + Lipid IV(A) | cytosol | 2.7.1.130 | peg_1921 | -
sedoheptulose 7-phosphate isomerase | Sedoheptulose7-phosphate <=> D-Glycero-D-manno-heptose7-phosphate | cytosol | 5.3.1.28 | INITIAL | -
D-glycero-D-manno-heptose 7-phosphate kinase | D-Glycero-D-manno-heptose7-phosphate + ATP <=> ADP + D-Glycero-D-manno-heptose1-7-bisphosphate | cytosol | 2.7.1.167 | peg_995 | -
D-glycero-D-manno-heptose 1,7-bisphosphate phosphatase | D-Glycero-D-manno-heptose1-7-bisphosphate + H2O => D-Glycero-D-manno-heptose1-phosphate + Phosphate + H+ | cytosol | 3.1.3.82 | peg_1552 | -
D-glycero-D-manno-hepose 1-phosphate adenyltransferase | D-Glycero-D-manno-heptose1-phosphate + ATP <=> PPi + ADP-D-glycero-D-manno-heptose | cytosol | 2.7.7.70 | peg_995 | -
ADP-D-glycero-D-manno-heptose 6-epimerase | ADP-D-glycero-D-manno-heptose <=> ADP-L-glycero-D-manno-heptose | cytosol | 5.1.3.20 | peg_1102 | -